One subsystem of 1122979.3 (emmamglass/bacterialvaginosis_interactions), a genome-scale metabolic model of Prevotella amnii DSM 23384 = JCM 14753: 3 reactions and 3 genes.
The model file names no subsystems; reactions are grouped by the subsystem or pathway that their identifiers have in BiGG, VMH, KEGG or MetaCyc, so a group may be only a fragment of its pathway.
The model names genes by KEGG entries, such as pdn:HMPREF9137_0319. These are probably homologs, not this organism's own genes.

- Propionate + ATP ⇌ ADP + Propionyl phosphate in the cytosol. ATP:propanoate phosphotransferase (EC 2.7.2.1, 2.7.2.15), encoded by pdn:HMPREF9137_0319.
- Phosphate + Propionyl-CoA ⇌ CoA + Propionyl phosphate in the cytosol. PTAALT-RXN (EC 2.3.1.-, 2.3.1.222, 2.3.1.8), encoded by pje:CRM71_07170.
- Pyruvate + Malonyl-CoA ⇌ Acetyl-CoA + Oxaloacetate in the cytosol. Malonyl-Coa:Pyruvate Carboxytransferase (EC 2.1.3.1), encoded by ars:ADJ73_02380.

Subsystem: Propanoate metabolism